A KEGG organism pathway
Organism: Pseudoalteromonas espejiana (Prokaryotes > Bacteria > other Gammaproteobacteria > Pseudoalteromonas)
Projected from a reference pathway through KEGG orthologs, so not all of it need apply to this organism.

## Reaction sequence 1
1. beta-D-Glucose 6-phosphate => D-Glucono-1,5-lactone 6-phosphate. beta-D-Glucose 6-phosphate + NADP+ <=> D-Glucono-1,5-lactone 6-phosphate + NADPH + H+ (R02736, EC 1.1.1.363, 1.1.1.49). Catalysed by glucose-6-phosphate 1-dehydrogenase: zwf (PESP_a2478). Alternatively: beta-D-Glucose 6-phosphate + NAD+ <=> D-Glucono-1,5-lactone 6-phosphate + NADH + H+ (R10907, EC 1.1.1.363). Catalysed by glucose-6-phosphate 1-dehydrogenase: zwf.
2. D-Glucono-1,5-lactone 6-phosphate => 6-Phospho-D-gluconate. D-Glucono-1,5-lactone 6-phosphate + H2O <=> 6-Phospho-D-gluconate (R02035, EC 3.1.1.31). Catalysed by 6-phosphogluconolactonase: devB (PESP_a2476).
3. 6-Phospho-D-gluconate => D-Ribulose 5-phosphate. 6-Phospho-D-gluconate + NADP+ <=> D-Ribulose 5-phosphate + CO2 + NADPH + H+ (R01528, EC 1.1.1.44). Catalysed by 6-phosphogluconate dehydrogenase: gnd (PESP_a1810). Alternatively: 6-Phospho-D-gluconate + NAD+ <=> D-Ribulose 5-phosphate + CO2 + NADH + H+ (R10221, EC 1.1.1.343). Catalysed by 6-phosphogluconate dehydrogenase: gnd.
4. D-Ribulose 5-phosphate <=> D-Xylulose 5-phosphate (R01529, EC 5.1.3.1). Catalysed by ribulose-phosphate 3-epimerase: rpe (PESP_a0382).
5. From the product of step 3: D-Ribulose 5-phosphate <=> D-Ribose 5-phosphate. D-Ribose 5-phosphate <=> D-Ribulose 5-phosphate (R01056, EC 5.3.1.6). Catalysed by ribose 5-phosphate isomerase A: rpiA (PESP_a3030).
6. D-Ribose 5-phosphate + D-Xylulose 5-phosphate <=> Sedoheptulose 7-phosphate + D-Glyceraldehyde 3-phosphate. Sedoheptulose 7-phosphate + D-Glyceraldehyde 3-phosphate <=> D-Ribose 5-phosphate + D-Xylulose 5-phosphate (R01641, EC 2.2.1.1). Catalysed by transketolase: tktA (PESP_a2194), tktA (PESP_a3025).
7. Sedoheptulose 7-phosphate + D-Glyceraldehyde 3-phosphate <=> D-Erythrose 4-phosphate + D-Fructose 6-phosphate (R08575, EC 2.2.1.2). Catalysed by transaldolase: talA (PESP_a0684), talA (PESP_a2193).
8. D-Erythrose 4-phosphate + D-Xylulose 5-phosphate <=> D-Fructose 6-phosphate + D-Glyceraldehyde 3-phosphate. D-Fructose 6-phosphate + D-Glyceraldehyde 3-phosphate <=> D-Erythrose 4-phosphate + D-Xylulose 5-phosphate (R01067, EC 2.2.1.1). Catalysed by transketolase: tktA.
9. D-Fructose 6-phosphate <=> alpha-D-Glucose 6-phosphate. alpha-D-Glucose 6-phosphate <=> D-Fructose 6-phosphate (R13199, EC 5.3.1.9). Catalysed by glucose-6-phosphate isomerase: pgi (PESP_a2479).
10. alpha-D-Glucose 6-phosphate <=> beta-D-Glucose 6-phosphate (R02739, EC 5.3.1.9). Catalysed by glucose-6-phosphate isomerase: pgi.

## Reaction sequence 2
1. Acetyl-CoA + Oxaloacetate <=> Citrate. Citrate + CoA <=> Acetyl-CoA + H2O + Oxaloacetate (R00351, EC 2.3.3.1, 2.3.3.5). Catalysed by citrate synthase: gltA (PESP_a2068); 2-methylcitrate synthase: prpC (PESP_a1599).
2. Citrate => Isocitrate. Citrate <=> cis-Aconitate + H2O (R01325, EC 4.2.1.3). Catalysed by aconitate hydratase 2 / 2-methylisocitrate dehydratase: acnB (PESP_a0233); aconitate hydratase A / 2-methylisocitrate dehydratase: acnA (PESP_a0201). Then: Isocitrate <=> cis-Aconitate + H2O (R01900, EC 4.2.1.3). Catalysed by aconitate hydratase 2 / 2-methylisocitrate dehydratase: acnB; aconitate hydratase A / 2-methylisocitrate dehydratase: acnA. Alternatively: Citrate <=> Isocitrate (R01324, EC 4.2.1.3). Catalysed by aconitate hydratase 2 / 2-methylisocitrate dehydratase: acnB; aconitate hydratase A / 2-methylisocitrate dehydratase: acnA.
3. Isocitrate => 2-Oxoglutarate. Isocitrate + NADP+ <=> Oxalosuccinate + NADPH + H+ (R01899, EC 1.1.1.42). Catalysed by isocitrate dehydrogenase: icd (PESP_a2155), icd (PESP_a2236). Then: Oxalosuccinate <=> 2-Oxoglutarate + CO2 (R00268, EC 1.1.1.42). Catalysed by isocitrate dehydrogenase: icd. Alternatively: Isocitrate + NADP+ <=> 2-Oxoglutarate + CO2 + NADPH + H+ (R00267, EC 1.1.1.42). Catalysed by isocitrate dehydrogenase: icd. Alternatively: Isocitrate + NAD+ <=> 2-Oxoglutarate + CO2 + NADH + H+ (R00709, EC 1.1.1.41). Catalysed by isocitrate dehydrogenase (NAD+): PESP_b0750.
4. 2-Oxoglutarate + Enzyme N6-(lipoyl)lysine => [Dihydrolipoyllysine-residue succinyltransferase] S-succinyldihydrolipoyllysine. 2-Oxoglutarate + Thiamin diphosphate <=> 3-Carboxy-1-hydroxypropyl-ThPP + CO2 (R00621, EC 1.2.4.2). Catalysed by 2-oxoglutarate dehydrogenase E1 component: sucA (PESP_a2063). Then: 3-Carboxy-1-hydroxypropyl-ThPP + Enzyme N6-(lipoyl)lysine <=> [Dihydrolipoyllysine-residue succinyltransferase] S-succinyldihydrolipoyllysine + Thiamin diphosphate (R03316, EC 1.2.4.2). Catalysed by 2-oxoglutarate dehydrogenase E1 component: sucA. Alternatively: 2-Oxoglutarate + Enzyme N6-(lipoyl)lysine <=> [Dihydrolipoyllysine-residue succinyltransferase] S-succinyldihydrolipoyllysine + CO2 (R01700, EC 1.2.4.2). Catalysed by 2-oxoglutarate dehydrogenase E1 component: sucA.
5. [Dihydrolipoyllysine-residue succinyltransferase] S-succinyldihydrolipoyllysine => Succinyl-CoA + Enzyme N6-(dihydrolipoyl)lysine. Succinyl-CoA + Enzyme N6-(dihydrolipoyl)lysine <=> CoA + [Dihydrolipoyllysine-residue succinyltransferase] S-succinyldihydrolipoyllysine (R02570, EC 2.3.1.61). Catalysed by 2-oxoglutarate dehydrogenase E2 component (dihydrolipoamide succinyltransferase): sucB (PESP_a2062).
6. Enzyme N6-(dihydrolipoyl)lysine => Enzyme N6-(lipoyl)lysine. Enzyme N6-(dihydrolipoyl)lysine + NAD+ <=> Enzyme N6-(lipoyl)lysine + NADH + H+ (R07618, EC 1.8.1.4). Catalysed by dihydrolipoyl dehydrogenase: pdhD (PESP_a2918), pdhD (PESP_a3397).
7. Succinyl-CoA <=> Succinate. ATP + Succinate + CoA <=> ADP + Orthophosphate + Succinyl-CoA (R00405, EC 6.2.1.5). Catalysed by succinyl-CoA synthetase alpha subunit: sucD (PESP_a2060); succinyl-CoA synthetase beta subunit: sucC (PESP_a2061).
8. Succinate <=> Fumarate. Quinone + Succinate <=> Hydroquinone + Fumarate (R02164, EC 1.3.5.1). Catalysed by succinate dehydrogenase flavoprotein subunit: sdhA (PESP_a2065); succinate dehydrogenase iron-sulfur subunit: sdhB (PESP_a2064); succinate dehydrogenase cytochrome b subunit: sdhC (PESP_a2067); succinate dehydrogenase membrane anchor subunit: sdhD (PESP_a2066).
9. Fumarate <=> (S)-Malate. (S)-Malate <=> Fumarate + H2O (R01082, EC 4.2.1.2). Catalysed by fumarate hydratase, class I: fumA (PESP_a2451); fumarate hydratase, class II: fumC (PESP_a0053).
10. (S)-Malate <=> Oxaloacetate. (S)-Malate + NAD+ <=> Oxaloacetate + NADH + H+ (R00342, EC 1.1.1.37). Catalysed by malate dehydrogenase: mdh (PESP_a3389).

## Reaction sequence 3
1. Glycerone phosphate <=> D-Glyceraldehyde 3-phosphate. D-Glyceraldehyde 3-phosphate <=> Glycerone phosphate (R01015, EC 5.3.1.1). Catalysed by triosephosphate isomerase (TIM): tpiA (PESP_a1188).
2. D-Glyceraldehyde 3-phosphate <=> 3-Phospho-D-glyceroyl phosphate. D-Glyceraldehyde 3-phosphate + Orthophosphate + NAD+ <=> 3-Phospho-D-glyceroyl phosphate + NADH + H+ (R01061, EC 1.2.1.12). Catalysed by glyceraldehyde 3-phosphate dehydrogenase (phosphorylating): gapA (PESP_a1470), gapA (PESP_a1696).
3. 3-Phospho-D-glyceroyl phosphate <=> 3-Phospho-D-glycerate. ATP + 3-Phospho-D-glycerate <=> ADP + 3-Phospho-D-glyceroyl phosphate (R01512, EC 2.7.2.3). Catalysed by phosphoglycerate kinase: pgk (PESP_a3119).
4. 3-Phospho-D-glycerate <=> 2-Phospho-D-glycerate. 2-Phospho-D-glycerate <=> 3-Phospho-D-glycerate (R01518, EC 5.4.2.12). Catalysed by 2,3-bisphosphoglycerate-independent phosphoglycerate mutase: gpmI (PESP_a3430).
5. 2-Phospho-D-glycerate <=> Phosphoenolpyruvate. 2-Phospho-D-glycerate <=> Phosphoenolpyruvate + H2O (R00658, EC 4.2.1.11). Catalysed by enolase 1/2/3: eno (PESP_a2936).
6. Phosphoenolpyruvate => Pyruvate. ATP + Pyruvate <=> ADP + Phosphoenolpyruvate (R00200, EC 2.7.1.40). Catalysed by pyruvate kinase: pyk (PESP_a1809).

## Reaction sequence 4
1. Oxaloacetate + Propanoyl-CoA <=> 2-Methylcitrate. 2-Methylcitrate + CoA <=> Propanoyl-CoA + Oxaloacetate + H2O (R00931, EC 2.3.3.5). Catalysed by 2-methylcitrate synthase: prpC.
2. 2-Methylcitrate => 2-Methyl-trans-aconitate. 2-Methylcitrate <=> 2-Methyl-trans-aconitate + H2O (R11263, EC 4.2.1.117). Catalysed by 2-methylcitrate dehydratase (2-methyl-trans-aconitate forming): acnA (PESP_a1600).
3. 2-Methyl-trans-aconitate <=> (Z)-But-2-ene-1,2,3-tricarboxylate (R11264, EC 5.3.3.-). Catalysed by 2-methylaconitate isomerase: PESP_a1601.
4. (Z)-But-2-ene-1,2,3-tricarboxylate <=> (2S,3R)-3-Hydroxybutane-1,2,3-tricarboxylate. (2S,3R)-3-Hydroxybutane-1,2,3-tricarboxylate <=> (Z)-But-2-ene-1,2,3-tricarboxylate + H2O (R04425, EC 4.2.1.99). Catalysed by aconitate hydratase 2 / 2-methylisocitrate dehydratase: acnB; aconitate hydratase A / 2-methylisocitrate dehydratase: acnA.
5. (2S,3R)-3-Hydroxybutane-1,2,3-tricarboxylate <=> Succinate. (2S,3R)-3-Hydroxybutane-1,2,3-tricarboxylate <=> Pyruvate + Succinate (R00409, EC 4.1.3.30). Catalysed by isocitrate/methylisocitrate lyase: aceA (PESP_b0177); methylisocitrate lyase: prpB (PESP_a1598).
6. Succinate <=> Fumarate. Reaction R02164 (sdhA, sdhB, sdhC, sdhD), as in step 8 of reaction sequence 2.
7. Fumarate <=> (S)-Malate. Reaction R01082 (fumA, fumC), as in step 9 of reaction sequence 2.
8. (S)-Malate <=> Oxaloacetate. Reaction R00342 (mdh), as in step 10 of reaction sequence 2.

## Reaction sequence 5
1. Acetyl-CoA + Oxaloacetate <=> Citrate. Reaction R00351 (gltA, prpC), as in step 1 of reaction sequence 2.
2. Citrate => cis-Aconitate. Reaction R01325 (acnB, acnA), as in step 2 of reaction sequence 2.
3. cis-Aconitate => Isocitrate. Reaction R01900 (acnB, acnA), as in step 2 of reaction sequence 2.
4. Isocitrate => Glyoxylate. Isocitrate <=> Succinate + Glyoxylate (R00479, EC 4.1.3.1). Catalysed by isocitrate/methylisocitrate lyase: aceA.
5. Acetyl-CoA + Glyoxylate <=> (S)-Malate. (S)-Malate + CoA <=> Acetyl-CoA + H2O + Glyoxylate (R00472, EC 2.3.3.9). Catalysed by malate synthase: aceB (PESP_b0175).
6. (S)-Malate <=> Oxaloacetate. Reaction R00342 (mdh), as in step 10 of reaction sequence 2.

## Reaction sequence 6
1. beta-D-Glucose 6-phosphate => D-Glucono-1,5-lactone 6-phosphate. Reaction R02736 (zwf), as in step 1 of reaction sequence 1.
2. D-Glucono-1,5-lactone 6-phosphate => 6-Phospho-D-gluconate. Reaction R02035 (devB), as in step 2 of reaction sequence 1.
3. 6-Phospho-D-gluconate => 2-Dehydro-3-deoxy-6-phospho-D-gluconate. 6-Phospho-D-gluconate <=> 2-Dehydro-3-deoxy-6-phospho-D-gluconate + H2O (R02036, EC 4.2.1.12). Catalysed by phosphogluconate dehydratase: edd (PESP_a1694).
4. 2-Dehydro-3-deoxy-6-phospho-D-gluconate <=> D-Glyceraldehyde 3-phosphate + Pyruvate (R05605, EC 4.1.2.14). Catalysed by 2-dehydro-3-deoxyphosphogluconate aldolase / (4S)-4-hydroxy-2-oxoglutarate aldolase: eda (PESP_a1635), eda (PESP_a1695), eda (PESP_a2545).

## Reaction sequence 7
1. Glycine + Lipoylprotein <=> [Protein]-S8-aminomethyldihydrolipoyllysine + CO2 (R03425, EC 1.4.4.2). Catalysed by glycine cleavage system P protein (glycine dehydrogenase): gcvP (PESP_a3243).
2. [Protein]-S8-aminomethyldihydrolipoyllysine + Tetrahydrofolate <=> Dihydrolipoylprotein + 5,10-Methylenetetrahydrofolate + Ammonia (R04125, EC 2.1.2.10). Catalysed by glycine cleavage system T protein (aminomethyltransferase): gcvT (PESP_a3246).
3. Dihydrolipoylprotein => Lipoylprotein. Dihydrolipoylprotein + NAD+ <=> Lipoylprotein + NADH + H+ (R03815, EC 1.8.1.4). Catalysed by dihydrolipoyl dehydrogenase: pdhD.
4. From the substrate of step 2: Glycine + Tetrahydrofolate => Ammonia + 5,10-Methylenetetrahydrofolate. Glycine + Tetrahydrofolate + NAD+ <=> 5,10-Methylenetetrahydrofolate + Ammonia + CO2 + NADH + H+ (R01221, EC 1.4.1.27). Catalysed by glycine cleavage system P protein (glycine dehydrogenase): gcvP; dihydrolipoyl dehydrogenase: pdhD; glycine cleavage system T protein (aminomethyltransferase): gcvT; glycine cleavage system H protein: gcvH (PESP_a3244).

## Reaction sequence 8
1. 3-Phospho-D-glycerate => 3-Phosphonooxypyruvate. 3-Phospho-D-glycerate + NAD+ <=> 3-Phosphonooxypyruvate + NADH + H+ (R01513, EC 1.1.1.95). Catalysed by D-3-phosphoglycerate dehydrogenase / 2-oxoglutarate reductase: serA (PESP_a3032).
2. 3-Phosphonooxypyruvate => O-Phospho-L-serine. O-Phospho-L-serine + 2-Oxoglutarate <=> 3-Phosphonooxypyruvate + L-Glutamate (R04173, EC 2.6.1.52). Catalysed by phosphoserine aminotransferase: serC (PESP_a1834).
3. O-Phospho-L-serine => L-Serine. O-Phospho-L-serine + H2O <=> L-Serine + Orthophosphate (R00582, EC 3.1.3.3). Catalysed by phosphoserine phosphatase: serB (PESP_a3038).

## Reaction sequence 9
1. L-Serine => O-Acetyl-L-serine. L-Serine + Acetyl-CoA <=> O-Acetyl-L-serine + CoA (R00586, EC 2.3.1.30). Catalysed by serine O-acetyltransferase: cysE (PESP_a3060).
2. O-Acetyl-L-serine + Hydrogen sulfide => L-Cysteine. O-Acetyl-L-serine + Hydrogen sulfide <=> L-Cysteine + Acetate (R00897, EC 2.5.1.47). Catalysed by cysteine synthase: cysK (PESP_a1451).

## Reaction sequence 10
1. Acetyl-CoA <=> Acetyl phosphate. Acetyl-CoA + Orthophosphate <=> CoA + Acetyl phosphate (R00230, EC 2.3.1.8). Catalysed by phosphate acetyltransferase: pta (PESP_a1656).
2. Acetyl phosphate <=> Acetate. ATP + Acetate <=> ADP + Acetyl phosphate (R00315, EC 2.7.2.1). Catalysed by acetate kinase: ackA (PESP_a1658).

## Reaction sequence 11 (genes listed for only part of it)
1. CO2 + D-Ribulose 1,5-bisphosphate => 3-Phospho-D-glycerate. Reaction R00024. No gene is listed for this step.
2. 3-Phospho-D-glycerate <=> 3-Phospho-D-glyceroyl phosphate. Reaction R01512 (pgk), as in step 3 of reaction sequence 3.
3. 3-Phospho-D-glyceroyl phosphate <=> D-Glyceraldehyde 3-phosphate. Reaction R01061 (gapA), as in step 2 of reaction sequence 3.
4. D-Glyceraldehyde 3-phosphate <=> Glycerone phosphate. Reaction R01015 (tpiA), as in step 1 of reaction sequence 3.
5. D-Glyceraldehyde 3-phosphate + Glycerone phosphate <=> D-Fructose 1,6-bisphosphate. D-Fructose 1,6-bisphosphate <=> Glycerone phosphate + D-Glyceraldehyde 3-phosphate (R01068, EC 4.1.2.13). Catalysed by fructose-bisphosphate aldolase, class II: fbaA (PESP_a2544), fbaA (PESP_a3118).
6. D-Fructose 1,6-bisphosphate => D-Fructose 6-phosphate. D-Fructose 1,6-bisphosphate + H2O <=> D-Fructose 6-phosphate + Orthophosphate (R00762, EC 3.1.3.11). Catalysed by fructose-1,6-bisphosphatase I: fbp (PESP_a2543), fbp (PESP_a3357).
7. D-Fructose 6-phosphate + D-Glyceraldehyde 3-phosphate <=> D-Erythrose 4-phosphate + D-Xylulose 5-phosphate. Reaction R01067 (tktA), as in step 8 of reaction sequence 1.
8. D-Erythrose 4-phosphate + Glycerone phosphate => Sedoheptulose 1,7-bisphosphate. Sedoheptulose 1,7-bisphosphate <=> Glycerone phosphate + D-Erythrose 4-phosphate (R01829, EC 4.1.2.13). Catalysed by fructose-bisphosphate aldolase, class II: fbaA.
9. From the product of step 7: D-Erythrose 4-phosphate + D-Fructose 6-phosphate <=> Sedoheptulose 7-phosphate + D-Glyceraldehyde 3-phosphate. Reaction R08575 (talA), as in step 7 of reaction sequence 1.
10. From the product of step 8: Sedoheptulose 1,7-bisphosphate => Sedoheptulose 7-phosphate. Reaction R01845. No gene is listed for this step.
11. Sedoheptulose 7-phosphate + D-Glyceraldehyde 3-phosphate <=> D-Ribose 5-phosphate + D-Xylulose 5-phosphate. Reaction R01641 (tktA), as in step 6 of reaction sequence 1.
12. D-Ribose 5-phosphate <=> D-Ribulose 5-phosphate. Reaction R01056 (rpiA), as in step 5 of reaction sequence 1.
13. From the product of step 11: D-Xylulose 5-phosphate <=> D-Ribulose 5-phosphate. Reaction R01529 (rpe), as in step 4 of reaction sequence 1.
14. D-Ribulose 5-phosphate => D-Ribulose 1,5-bisphosphate. ATP + D-Ribulose 5-phosphate <=> ADP + D-Ribulose 1,5-bisphosphate (R01523, EC 2.7.1.19). Catalysed by phosphoribulokinase: prkB (PESP_a3276).

## Reaction sequence 12 (genes listed for only part of it)
1. Glycine => L-Serine. 5,10-Methylenetetrahydrofolate + Glycine + H2O <=> Tetrahydrofolate + L-Serine (R00945, EC 2.1.2.1). Catalysed by glycine hydroxymethyltransferase: glyA (PESP_a0873).
2. L-Serine => Hydroxypyruvate. Reaction R00588. No gene is listed for this step.
3. Hydroxypyruvate => D-Glycerate. D-Glycerate + NAD+ <=> Hydroxypyruvate + NADH + H+ (R01388, EC 1.1.1.29). Catalysed by glycerate dehydrogenase: hprA (PESP_a0612).
4. D-Glycerate => 2-Phospho-D-glycerate. Reaction R08572. No gene is listed for this step.
5. 2-Phospho-D-glycerate <=> Phosphoenolpyruvate. Reaction R00658 (eno), as in step 5 of reaction sequence 3.
6. Phosphoenolpyruvate => Oxaloacetate. Orthophosphate + Oxaloacetate <=> H2O + Phosphoenolpyruvate + CO2 (R00345, EC 4.1.1.31). Catalysed by phosphoenolpyruvate carboxylase: ppc (PESP_b0564).
7. Oxaloacetate <=> (S)-Malate. Reaction R00342 (mdh), as in step 10 of reaction sequence 2.
8. (S)-Malate => L-Malyl-CoA. Reaction R01256. No gene is listed for this step.
9. L-Malyl-CoA <=> Glyoxylate. Reaction R00473. No gene is listed for this step.
10. Glyoxylate => Glycine. Reaction R00588. No gene is listed for this step.

## Further reactions
  Acetyl-CoA => Malonyl-CoA. ATP + Acetyl-CoA + HCO3- <=> ADP + Orthophosphate + Malonyl-CoA (R00742, EC 6.4.1.2). Catalysed by acetyl-CoA carboxylase, biotin carboxylase subunit: accC (PESP_a3552); acetyl-CoA carboxylase carboxyl transferase subunit alpha: accA (PESP_a2628); acetyl-CoA carboxylase carboxyl transferase subunit beta: accD (PESP_a2700); acetyl-CoA carboxylase biotin carboxyl carrier protein: accB (PESP_a3553).
  3-Hydroxypropionyl-CoA => Propenoyl-CoA. 3-Hydroxypropionyl-CoA <=> Propenoyl-CoA + H2O (R03045, EC 4.2.1.17). Catalysed by 3-hydroxyacyl-CoA dehydrogenase / enoyl-CoA hydratase / 3-hydroxybutyryl-CoA epimerase: fadJ (PESP_a1248); 3-hydroxyacyl-CoA dehydrogenase / enoyl-CoA hydratase / 3-hydroxybutyryl-CoA epimerase / enoyl-CoA isomerase: fadB (PESP_a0013).
  Crotonoyl-CoA <=> (S)-3-Hydroxybutanoyl-CoA. (S)-3-Hydroxybutanoyl-CoA <=> Crotonoyl-CoA + H2O (R03026, EC 4.2.1.17). Catalysed by 3-hydroxyacyl-CoA dehydrogenase / enoyl-CoA hydratase / 3-hydroxybutyryl-CoA epimerase: fadJ; 3-hydroxyacyl-CoA dehydrogenase / enoyl-CoA hydratase / 3-hydroxybutyryl-CoA epimerase / enoyl-CoA isomerase: fadB.
  (S)-3-Hydroxybutanoyl-CoA <=> Acetoacetyl-CoA. (S)-3-Hydroxybutanoyl-CoA + NAD+ <=> Acetoacetyl-CoA + NADH + H+ (R01975, EC 1.1.1.35). Catalysed by 3-hydroxyacyl-CoA dehydrogenase / enoyl-CoA hydratase / 3-hydroxybutyryl-CoA epimerase: fadJ; 3-hydroxyacyl-CoA dehydrogenase / enoyl-CoA hydratase / 3-hydroxybutyryl-CoA epimerase / enoyl-CoA isomerase: fadB.
  Acetoacetyl-CoA <=> Acetyl-CoA. 2 Acetyl-CoA <=> CoA + Acetoacetyl-CoA (R00238, EC 2.3.1.9). Catalysed by acetyl-CoA C-acetyltransferase: atoB (PESP_a1873), atoB (PESP_a1888).
  Pyruvate => Phosphoenolpyruvate. ATP + Pyruvate + H2O <=> AMP + Phosphoenolpyruvate + Orthophosphate (R00199, EC 2.7.9.2). Catalysed by pyruvate, water dikinase: pps (PESP_b0858).
  alpha-D-Glucose => alpha-D-Glucose 6-phosphate. ATP + alpha-D-Glucose <=> ADP + alpha-D-Glucose 6-phosphate (R01786, EC 2.7.1.2). Catalysed by glucokinase: glk (PESP_a1692).
  Hydrogen peroxide => Oxygen. 2 Hydrogen peroxide <=> Oxygen + 2 H2O (R00009, EC 1.11.1.6). Catalysed by catalase: katE (PESP_a3211), katE (PESP_b0396).
  D-Glycerate => 3-Phospho-D-glycerate. ATP + D-Glycerate <=> ADP + 3-Phospho-D-glycerate (R01514, EC 2.7.1.31). Catalysed by D-glycerate 3-kinase: PESP_b0659.
  (S)-Malate <=> Pyruvate. (S)-Malate + NAD+ <=> Pyruvate + CO2 + NADH + H+ (R00214, EC 1.1.1.38). Catalysed by malate dehydrogenase (oxaloacetate-decarboxylating): maeA (PESP_a1961).
  Acetate => Acetyl-CoA. ATP + Acetate + CoA <=> AMP + Diphosphate + Acetyl-CoA (R00235, EC 6.2.1.1). Catalysed by acetyl-CoA synthetase: acs (PESP_a2995).
  10-Formyltetrahydrofolate => 5,10-Methenyltetrahydrofolate. 5,10-Methenyltetrahydrofolate + H2O <=> 10-Formyltetrahydrofolate + H+ (R01655, EC 3.5.4.9). Catalysed by methylenetetrahydrofolate dehydrogenase (NADP+) / methenyltetrahydrofolate cyclohydrolase: folD (PESP_a2688).
  5,10-Methenyltetrahydrofolate => 5,10-Methylenetetrahydrofolate. 5,10-Methylenetetrahydrofolate + NADP+ <=> 5,10-Methenyltetrahydrofolate + NADPH (R01220, EC 1.5.1.5). Catalysed by methylenetetrahydrofolate dehydrogenase (NADP+) / methenyltetrahydrofolate cyclohydrolase: folD.
  3-Oxopropanoate => Acetyl-CoA. 3-Oxopropanoate + CoA + NAD+ <=> Acetyl-CoA + CO2 + NADH + H+ (R00705, EC 1.2.1.18, 1.2.1.27). Catalysed by malonate-semialdehyde dehydrogenase (acetylating) / methylmalonate-semialdehyde dehydrogenase: mmsA (PESP_a1874).
  3-Oxopropanoate => Acetyl-CoA. 3-Oxopropanoate + CoA + NADP+ <=> Acetyl-CoA + CO2 + NADPH + H+ (R00706, EC 1.2.1.18). Catalysed by malonate-semialdehyde dehydrogenase (acetylating) / methylmalonate-semialdehyde dehydrogenase: mmsA.
  2-Dehydro-3-deoxy-D-gluconate => 2-Dehydro-3-deoxy-6-phospho-D-gluconate. ATP + 2-Dehydro-3-deoxy-D-gluconate <=> ADP + 2-Dehydro-3-deoxy-6-phospho-D-gluconate (R01541, EC 2.7.1.45). Catalysed by 2-dehydro-3-deoxygluconokinase: kdgK (PESP_a2546).
  Oxaloacetate => Phosphoenolpyruvate. ATP + Oxaloacetate <=> ADP + Phosphoenolpyruvate + CO2 (R00341, EC 4.1.1.49). Catalysed by phosphoenolpyruvate carboxykinase (ATP): pckA (PESP_a0901).
  (S)-Malate <=> Pyruvate + CO2. (S)-Malate + NADP+ <=> Pyruvate + CO2 + NADPH + H+ (R00216, EC 1.1.1.40). Catalysed by malate dehydrogenase (oxaloacetate-decarboxylating)(NADP+): maeB (PESP_a0364).
  D-Ribose 5-phosphate <=> 5-Phospho-alpha-D-ribose 1-diphosphate. ATP + D-Ribose 5-phosphate <=> AMP + 5-Phospho-alpha-D-ribose 1-diphosphate (R01049, EC 2.7.6.1). Catalysed by ribose-phosphate pyrophosphokinase: prsA (PESP_a2596).
  Pyruvate => Acetyl-CoA. Pyruvate + CoA + NAD+ <=> Acetyl-CoA + CO2 + NADH + H+ (R00209, EC 1.2.1.104). Catalysed by pyruvate dehydrogenase E1 component: aceE (PESP_a3402); dihydrolipoyl dehydrogenase: pdhD; pyruvate dehydrogenase E2 component (dihydrolipoyllysine-residue acetyltransferase): pdhC (PESP_a3400).
  Crotonoyl-CoA => Butanoyl-CoA. Butanoyl-CoA + NAD+ <=> Crotonoyl-CoA + NADH + H+ (R01171, EC 1.3.1.44). Catalysed by enoyl-[acyl-carrier protein] reductase / trans-2-enoyl-CoA reductase (NAD+): fabV (PESP_a1049).
  2-Oxoglutarate => Succinyl-CoA. 2-Oxoglutarate + CoA + NAD+ <=> Succinyl-CoA + CO2 + NADH + H+ (R08549, EC 1.2.1.105). Catalysed by 2-oxoglutarate dehydrogenase E1 component: sucA; dihydrolipoyl dehydrogenase: pdhD; 2-oxoglutarate dehydrogenase E2 component (dihydrolipoamide succinyltransferase): sucB.
  alpha-D-Glucose 6-phosphate <=> beta-D-Fructose 6-phosphate (R02740, EC 5.3.1.9). Catalysed by glucose-6-phosphate isomerase: pgi.
  L-Serine => Ammonia + Pyruvate. L-Serine <=> Pyruvate + Ammonia (R00220, EC 4.3.1.17, 4.3.1.19). Catalysed by L-serine dehydratase: sdaA (PESP_a2454); threonine dehydratase: ilvA (PESP_a0311).
  Formaldehyde => Formate. S-Formylglutathione + H2O <=> Formate + Glutathione (R00527, EC 3.1.2.12). Catalysed by S-formylglutathione hydrolase: frmB (PESP_a1786).
  Formaldehyde => Formate. S-(Hydroxymethyl)glutathione + NAD+ <=> S-Formylglutathione + NADH + H+ (R06983, EC 1.1.1.284). Catalysed by S-(hydroxymethyl)glutathione dehydrogenase / alcohol dehydrogenase: frmA (PESP_a1787).
  D-Glucono-1,5-lactone => D-Gluconic acid. D-Glucono-1,5-lactone + H2O <=> D-Gluconic acid (R01519, EC 3.1.1.17). Catalysed by gluconolactonase: gnl (PESP_a2205).

This pathway is Carbon metabolism - Pseudoalteromonas espejiana.
KEGG pathway pea01200
Class: Pathway map

Carbon metabolism is the most basic aspect of life. This map presents an overall view of central carbon metabolism, where the number of carbons is shown for each compound denoted by a circle, excluding a cofactor (CoA, CoM, THF, or THMPT) that is replaced by an asterisk. The map contains carbon utilization pathways of glycolysis (map00010), pentose phosphate pathway (map00030), and citrate cycle (map00020), and six known carbon fixation pathways (map00710 and map00720) as well as some pathways of methane metabolism (map00680). The six carbon fixation pathways are: (1) reductive pentose phosphate cycle (Calvin cycle) in plants and cyanobacteria that perform oxygenic photosynthesis, (2) reductive citrate cycle in photosynthetic green sulfur bacteria and some chemolithoautotrophs, (3) 3-hydroxypropionate bi-cycle in photosynthetic green nonsulfur bacteria, two variants of 4-hydroxybutyrate pathways in Crenarchaeota called (4) hydroxypropionate-hydroxybutyrate cycle and (5) dicarboxylate-hydroxybutyrate cycle, and (6) reductive acetyl-CoA pathway in methanogenic bacteria.

## Modules complete in this genome
  Serine biosynthesis, glycerate-3P => serine (M00020)
  Cysteine biosynthesis, serine => cysteine (M00021)
  Citrate cycle, first carbon oxidation, oxaloacetate => 2-oxoglutarate (M00010)
  Citrate cycle, second carbon oxidation, 2-oxoglutarate => oxaloacetate (M00011)
  Glyoxylate cycle (M00012)
  Glycolysis, core module involving three-carbon compounds (M00002)
  Pentose phosphate pathway (Pentose phosphate cycle) (M00004)
  PRPP biosynthesis, ribose-5P => PRPP (M00005)
  Pentose phosphate pathway, oxidative phase, glucose-6P => ribulose-5P (M00006)
  Pentose phosphate pathway, non-oxidative phase, fructose-6P => ribose-5P (M00007)
  Entner-Doudoroff pathway, glucose-6P => glyceraldehyde-3P + pyruvate (M00008)
  Citrate cycle (TCA cycle, Krebs cycle) (M00009)
  Glycine cleavage system (M00621)
  Phosphate acetyltransferase-acetate kinase pathway, acetyl-CoA => acetate (M00579)
  CAM (Crassulacean acid metabolism), dark (M00168)
  Pyruvate oxidation, pyruvate => acetyl-CoA (M00307)
  Methylcitrate cycle (M00982)
